Path2Models BMID000000142759: genome-scale metabolic model of Sarcophilus harrisii
Generated automatically from KEGG and MetaCyc with the SuBliMinaL Toolbox for the Path2Models project (PMID 24180668). The file also holds 1694 placeholder transport steps without genes, one for each metabolite, which are not listed.

The model has 1797 reactions, 3330 metabolites and 1328 genes. Metabolites by compartment: intracellular 1649, extracellular 1648, biomass 33.
The model assigns no subsystems; reactions are grouped by the KEGG pathway of their KEGG reaction, so a group may be only a fragment of its pathway. Arrows are two-way because the pipeline did not curate directions.

Subsystems (reactions, genes):
- Purine metabolism: 102, 167
- Steroid hormone biosynthesis: 88, 28
- Pyrimidine metabolism: 82, 98
- Metabolism of xenobiotics by cytochrome P450: 68, 38
- Arginine and proline metabolism: 56, 53
- Fatty acid biosynthesis: 49, 22
- Drug metabolism - cytochrome P450: 48, 40
- Tyrosine metabolism: 47, 33
- Glycerophospholipid metabolism: 46, 85
- Amino sugar and nucleotide sugar metabolism: 44, 55
- Primary bile acid biosynthesis: 44, 16
- Glycolysis / Gluconeogenesis: 41, 64
- Valine, leucine and isoleucine degradation: 39, 48
- Tryptophan metabolism: 39, 42
- Glycine, serine and threonine metabolism: 38, 38
- Steroid biosynthesis: 37, 19
- Glycosphingolipid biosynthesis - lacto and neolacto series: 37, 26
- Pyruvate metabolism: 36, 52
- Fatty acid degradation: 36, 39
- Alanine, aspartate and glutamate metabolism: 35, 35
- Arachidonic acid metabolism: 35, 61
- Inositol phosphate metabolism: 33, 61
- N-Glycan biosynthesis: 33, 47
- Fatty acid elongation: 32, 39
- Biosynthesis of unsaturated fatty acids: 31, 24
- Cysteine and methionine metabolism: 30, 35
- Sphingolipid metabolism: 30, 44
- Drug metabolism - other enzymes: 30, 29
- Carbon fixation pathways in prokaryotes: 27, 56
- One carbon pool by folate: 27, 17
- Citrate cycle (TCA cycle): 26, 31
- Starch and sucrose metabolism: 26, 33
- Galactose metabolism: 26, 31
- Glyoxylate and dicarboxylate metabolism: 25, 31
- Glutathione metabolism: 25, 48
- Lysine degradation: 24, 54
- Glycosphingolipid biosynthesis - ganglio series: 24, 14
- beta-Alanine metabolism: 23, 28
- Porphyrin and chlorophyll metabolism: 23, 26
- Aminoacyl-tRNA biosynthesis: 23, 40
- Folate biosynthesis: 23, 11
- Retinol metabolism: 23, 43
- Butanoate metabolism: 22, 35
- Nicotinate and nicotinamide metabolism: 22, 28
- Pentose phosphate pathway: 21, 24
- Propanoate metabolism: 21, 25
- Reactions with no subsystem: 21, 32
- Methane metabolism: 20, 39
- Fructose and mannose metabolism: 20, 30
- Ubiquinone and other terpenoid-quinone biosynthesis: 20, 14
- Carbon fixation in photosynthetic organisms: 18, 29
- Glycerolipid metabolism: 18, 51
- Glycosaminoglycan degradation: 18, 21
- Pantothenate and CoA biosynthesis: 17, 18
- Histidine metabolism: 17, 24
- Terpenoid backbone biosynthesis: 16, 20
- Various types of N-glycan biosynthesis: 16, 29
- Ether lipid metabolism: 16, 44
- Other types of O-glycan biosynthesis: 14, 24
- Phenylalanine metabolism: 14, 21
- Vitamin B6 metabolism: 13, 8
- Pentose and glucuronate interconversions: 12, 14
- Selenocompound metabolism: 12, 15
- Cyanoamino acid metabolism: 10, 8
- Glycosylphosphatidylinositol(GPI)-anchor biosynthesis: 10, 18
- Glycosphingolipid biosynthesis - globo series: 10, 12
- Mucin type O-Glycan biosynthesis: 9, 23
- alpha-Linolenic acid metabolism: 9, 23
- Ascorbate and aldarate metabolism: 8, 11
- Phenylalanine, tyrosine and tryptophan biosynthesis: 8, 7
- Glycosaminoglycan biosynthesis - heparan sulfate / heparin: 8, 9
- Taurine and hypotaurine metabolism: 7, 14
- Sulfur metabolism: 7, 8
- Caffeine metabolism: 7, 4
- Valine, leucine and isoleucine biosynthesis: 7, 5
- Lysine biosynthesis: 7, 5
- Tropane, piperidine and pyridine alkaloid biosynthesis: 7, 10
- Glycosaminoglycan biosynthesis - chondroitin sulfate / dermatan sulfate: 7, 10
- Nitrogen metabolism: 6, 5
- Thiamine metabolism: 6, 4
- Riboflavin metabolism: 6, 11
- Chloroalkane and chloroalkene degradation: 6, 6
- Synthesis and degradation of ketone bodies: 5, 8
- Isoquinoline alkaloid biosynthesis: 5, 11
- Biotin metabolism: 5, 3
- D-Glutamine and D-glutamate metabolism: 4, 4
- Styrene degradation: 4, 5
- Streptomycin biosynthesis: 4, 10
- Benzoate degradation: 3, 6
- Glucosinolate biosynthesis: 3, 4
- D-Arginine and D-ornithine metabolism: 3, 1
- Linoleic acid metabolism: 3, 29
- Lipoic acid metabolism: 3, 2
- Sesquiterpenoid and triterpenoid biosynthesis: 3, 2
- Phenylpropanoid biosynthesis: 3, 1
- Steroid degradation: 2, 4
- Betalain biosynthesis: 2, 2
- Phosphonate and phosphinate metabolism: 2, 4
- Chlorocyclohexane and chlorobenzene degradation: 2, 1
- Caprolactam degradation: 2, 4
- Aminobenzoate degradation: 1, 3
- Insect hormone biosynthesis: 1, 1
- Novobiocin biosynthesis: 1, 6
- Indole alkaloid biosynthesis: 1, 1
- Butirosin and neomycin biosynthesis: 1, 4
- Tetracycline biosynthesis: 1, 2
- Aflatoxin biosynthesis: 1, 2
- Polyketide sugar unit biosynthesis: 1, 1
- Biosynthesis of vancomycin group antibiotics: 1, 1
- Zeatin biosynthesis: 1, 1
- Bisphenol degradation: 1, 1
- Fluorobenzoate degradation: 1, 1
- Carotenoid biosynthesis: 1, 1

Biomass reaction BIOMASS_REACTION: glycine + L-tyrosine zwitterion + L-aspartate(1-) + L-lysinium(1+) + L-threonine zwitterion + L-isoleucine zwitterion + L-leucine zwitterion + L-valine zwitterion + L-argininium(1+) + L-asparagine zwitterion + glutamate(1-) + L-glutamine zwitterion + L-proline + L-histidine zwitterion + L-alanine zwitterion + L-serine + L-cysteine zwitterion + L-methionine zwitterion + L-phenylalanine + L-tryptophan zwitterion + AMP + GMP(3-) + CMP + UMP(2-) + dAMP + dGMP(2-) + dCMP(2-) + dTMP + glycogen + ATP => ADP + phosphate + biomass